Histidine metabolism in Acinetobacter baumannii AB900
Subsystem of AGORA2 Acinetobacter baumannii AB900, a genome-scale metabolic model of Acinetobacter baumannii AB900, version 2.01. It holds 17 reactions and 19 genes.

1. ATP phosphoribosyltransferase (ATPPRT), EC 2.4.2.17
   ATP + 5-Phospho-alpha-D-ribose 1-diphosphate → Diphosphate + 1-(5-Phosphoribosyl)-ATP  (cytosol)
   Genes: 557601.3.2741_2.peg

2. phosphoribosyl-ATP pyrophosphatase (PRATPP), EC 3.6.1.31
   H2O + 1-(5-Phosphoribosyl)-ATP → H+ + Diphosphate + 1-(5-Phosphoribosyl)-AMP  (cytosol)
   Genes: 557601.3.251_5_4.peg

3. phosphoribosyl-AMP cyclohydrolase (PRAMPC), EC 3.5.4.19
   H2O + 1-(5-Phosphoribosyl)-AMP → 1-(5-Phosphoribosyl)-5-[(5-phosphoribosylamino)methylideneamino]imidazole-4-carboxamide  (cytosol)
   Genes: 557601.3.251_5_4.peg

4. 1-(5-phosphoribosyl)-5-[(5-phosphoribosylamino)methylideneamino)imidazole-4-carboxamide isomerase (PRMICI), EC 5.3.1.16
   1-(5-Phosphoribosyl)-5-[(5-phosphoribosylamino)methylideneamino]imidazole-4-carboxamide ⇌ 5-[(5-phospho-1-deoxyribulos-1-ylamino)methylideneamino]-1-(5-phosphoribosyl)imidazole-4-carboxamide  (cytosol)
   Genes: 557601.3.1324_6.peg

5. Imidazole-glycerol-3-phosphate synthase (IG3PS), EC 2.4.2.-
   L-glutamine + 5-[(5-phospho-1-deoxyribulos-1-ylamino)methylideneamino]-1-(5-phosphoribosyl)imidazole-4-carboxamide → 5-Amino-1-(5-Phospho-D-ribosyl)imidazole-4-carboxamide + D-erythro-1-(Imidazol-4-yl)glycerol 3-phosphate + L-glutamate + H+  (cytosol)
   Genes: 557601.3.1321_7.peg

6. imidazoleglycerol-phosphate dehydratase (IGPDH), EC 4.2.1.19
   D-erythro-1-(Imidazol-4-yl)glycerol 3-phosphate → H2O + 3-(Imidazol-4-yl)-2-oxopropyl phosphate  (cytosol)
   Genes: 557601.3.1320_8.peg

7. Histidinol-phosphate aminotransferase (EC 2.6.1.9) (HSTPTr)
   2-Oxoglutarate + L-Histidinol phosphate ⇌ L-glutamate + 3-(Imidazol-4-yl)-2-oxopropyl phosphate  (cytosol)
   Genes: 557601.3.702_9.peg

8. histidinol-phosphatase (HISTP), EC 3.1.3.15
   H2O + L-Histidinol phosphate → L-Histidinol + phosphate  (cytosol)

9. histidinol dehydrogenase (HISTD), EC 1.1.1.23
   H2O + L-Histidinol + 2 NAD+ → 3 H+ + L-histidine + 2 NADH  (cytosol)
   Genes: 557601.3.703_15.peg

10. Histidase (HISD), EC 4.3.1.3
   L-histidine → Ammonium + Urocanate  (cytosol)
   Genes: ABBFB_RS10675

11. Urocanase (URCN), EC 4.2.1.49
   H2O + Urocanate → 4-Imidazolone-5-propanoate  (cytosol)
   Genes: ABBFB_RS10670

12. Imidazolonepropionase (IZPN), EC 3.5.2.7
   4-Imidazolone-5-propanoate + H2O → N-Formimidoyl-L-glutamate + H+  (cytosol)
   Genes: ABBFB_RS10685

13. formimidoylglutamase (FGLU), EC 3.5.3.8
   N-Formimidoyl-L-glutamate + H2O + H+ → Formamide + L-glutamate  (cytosol)
   Genes: ABBFB_RS10690

14. L-histidinol:NAD+ oxidoreductase (HISTDOX)
   L-Histidinol + NAD+ ⇌ H+ + L-Histidinal + NADH  (cytosol)
   Genes: ABBFB_RS03605

15. L-histidinal:NAD+ oxidoreductase (HISTLOX)
   H2O + L-Histidinal + NAD+ → 2 H+ + L-histidine + NADH  (cytosol)
   Genes: ABBFB_RS03605

16. Imidazole Acetaldeyde Dehydrogenase (IMACTD), EC 1.2.1.3
   H2O + imidazole-4-acetaldehyde + NAD+ → 2 H+ + imidazol-4-ylacetate + NADH  (cytosol)
   Genes: ABBFB_RS04265 or ABBFB_RS00750 or ABBFB_RS02360 or ABBFB_RS18115 or ABBFB_RS14695 or ABBFB_RS11735

17. iad[c] amidohydrolase (INHINDH), EC 3.5.1.4
   H2O + Indole-3-acetamide → indole-3-acetate + Ammonium  (cytosol)
   Genes: ABBFB_RS17365

Genes: 557601.3.2741_2.peg, ABBFB_RS10690, ABBFB_RS10675, 557601.3.703_15.peg, ABBFB_RS03605, 557601.3.702_9.peg, 557601.3.1321_7.peg, 557601.3.1320_8.peg, ABBFB_RS04265, ABBFB_RS00750, ABBFB_RS02360, ABBFB_RS18115, ABBFB_RS14695, ABBFB_RS11735, ABBFB_RS17365, ABBFB_RS10685, 557601.3.251_5_4.peg, 557601.3.1324_6.peg, ABBFB_RS10670